Path2Models BMID000000141524: Polycyclic aromatic hydrocarbon degradation
Organism: Thiomonas intermedia (strain K12)
1 reaction.
The model assigns no subsystems; reactions are grouped by the KEGG pathway of their KEGG reaction, so a group may be only a fragment of its pathway. Arrows are two-way because the pipeline did not curate directions.

- 2 H(+) + 3-carboxy-cis,cis-muconate(3-) ⇌ 3,4-dihydroxybenzoate + dioxygen in the intracellular. Protocatechuate:oxygen 3,4-oxidoreductase (decyclizing) (EC 1.13.11.3), no gene assigned. KEGG R01631.